Organism: Homo sapiens
Category: Metabolite Pathway / Metabolic

Description:
A triglyceride (TG, triacylglycerol, TAG, or triacylglyceride) is an ester derived from glycerol and three fatty acids. Triglycerides are the main constituents of body fat in humans and other animals, as well as vegetable fat. They are also present in the blood to enable the bidirectional transference of adipose fat and blood glucose from the liver, and are a major component of human skin oils. (Wikipedia) De novo biosynthesis of triglycerides is also known as the phosphatidic acid pathway, and it is mainly associated with the liver and adipose tissue. All membrane-localized enzymes are coloured dark green in the image. First, dihydroxyacetone phosphate (or glycerone phosphate) from glycolysis is used by the cytosolic enzyme glycerol-3-phosphate dehydrogenase [NAD(+)] to synthesize sn-glycerol 3-phosphate. Second, the mitochondrial outer membrane enzyme glycerol-3-phosphate acyltransferase esterifies an acyl-group to the sn-1 position of sn-glycerol 3-phosphate to form 1-acyl-sn-glycerol 3-phosphate (lysophosphatidic acid or LPA). The next three steps are localized to the endoplasmic reticulum membrane. The enzyme 1-acyl-sn-glycerol-3-phosphate acyltransferase converts LPA into phosphatidic acid (1,2-diacyl-sn-glycerol 3-phosphate) by esterifying an acyl-group to the sn-2 position of the glycerol backbone. Next, magnesium-dependent phosphatidate phosphatase catalyzes the conversion of phosphatidic acid into diacylglycerol. Last, the enzyme diacylglycerol O-acyltransferase synthesizes triacylglycerol from diacylglycerol and a fatty acyl-CoA.

Steps:
1. NADH + Dihydroxyacetone phosphate + Hydrogen Ion => NAD + Glycerol 3-phosphate; enzyme: Glycerol-3-phosphate dehydrogenase [NAD(+)], cytoplasmic (GPD1)
2. Nonadecanoyl-CoA + Glycerol 3-phosphate => Coenzyme A + LPA(19:0/0:0); enzyme: Glycerol-3-phosphate acyltransferase 1, mitochondrial (GPAM)
3. Heneicosanoyl-CoA + LPA(19:0/0:0) => Coenzyme A + PA(19:0/21:0); enzyme: 1-acyl-sn-glycerol-3-phosphate acyltransferase alpha (AGPAT1)
4. Water + PA(19:0/21:0) => DG(19:0/21:0/0:0) + Phosphate; enzyme: Phosphatidate phosphatase LPIN1 (LPIN1)
5. DG(19:0/21:0/0:0) + Isooctadecanoyl-CoA => Coenzyme A + TG(19:0/21:0/i-18:0); enzyme: Diacylglycerol O-acyltransferase 1 (DGAT1)

Linked pathways:
Glycolysis via Dihydroxyacetone phosphate

Proteins:
Glycerol-3-phosphate acyltransferase 1, mitochondrial (GPAM, Q9HCL2); Glycerol-3-phosphate dehydrogenase [NAD(+)], cytoplasmic (GPD1, P21695); 1-acyl-sn-glycerol-3-phosphate acyltransferase alpha (AGPAT1, Q99943); Diacylglycerol O-acyltransferase 1 (DGAT1, O75907); Phosphatidate phosphatase LPIN1 (LPIN1, Q14693)

Metabolites:
Coenzyme A; DG(19:0/21:0/0:0); Dihydroxyacetone phosphate; Glycerol 3-phosphate; Heneicosanoyl-CoA; Hydrogen Ion; Isooctadecanoyl-CoA; LPA(19:0/0:0); NAD; NADH; Nonadecanoyl-CoA; PA(19:0/21:0); Phosphate; TG(19:0/21:0/i-18:0); Water

References:
PMID 18238778, PMID 21873652, PMID 16214399, PMID 8944226, PMID 24549054, PMID 7772607, PMID 14702039, PMID 17974005

Pathway: De Novo Triacylglycerol Biosynthesis TG(19:0/21:0/i-18:0) (SMP0033424, PW034326)